BiGGr 562_48225: Purine metabolism
Organism: Escherichia coli (genome 562.48225)
3 reactions and 2 genes.
The model file names no subsystems; reactions are grouped by the subsystem or pathway that their identifiers have in BiGG, VMH, KEGG or MetaCyc, so a group may be only a fragment of its pathway.

- GTP(4-) => 3',5'-cyclic GMP(1-) + diphosphate(3-) in the cytosol. guanylate cyclase (EC 4.6.1.1, 4.6.1.2), no gene assigned.
- guanosine 3'-diphosphate 5'-triphosphate(7-) + water => hydron + hydrogenphosphate + guanosine 3',5'-bis(diphosphate)(6-) in the cytosol. guanosine-5'-triphosphate,3'-diphosphate diphosphatase (EC 3.6.1.11, 3.6.1.40), encoded by AOFEPFPN_05078.
- guanine + water + hydron => ammonium + 7H-xanthine in the cytosol. guanine deaminase (EC 3.5.4.3), encoded by AOFEPFPN_00938.

Genes: AOFEPFPN_00938, AOFEPFPN_05078